Generated from BioCyc Pathway/Genome Database (djinnome/ecol316435-wgscyc): palmitate biosynthesis I (animals and fungi)
Organism: an organism or community that the file does not name
6 reactions.
The model file names no subsystems; reactions are grouped by the subsystem or pathway that their identifiers have in BiGG, VMH, KEGG or MetaCyc, so a group may be only a fragment of its pathway.

reaction | equation | compartment | EC | gene rule | PMID
3-oxo-decanoyl-[acyl-carrier protein] synthase | an octanoyl-[acp]: + malonyl-CoA: C24H33N7O19P3S + H+: H <=> a 3-oxo-decanoyl-[acp]: + CO2: CO2 + coenzyme A: C21H32N7O16P3S | CCO-CYTOSOL | - | - | -
3-oxo-dodecanoyl-[acyl-carrier protein] synthase | a decanoyl-[acp]: + malonyl-CoA: C24H33N7O19P3S + H+: H <=> a 3-oxo-dodecanoyl-[acp]: + CO2: CO2 + coenzyme A: C21H32N7O16P3S | CCO-CYTOSOL | - | - | -
3-oxo-palmitoyl-[acyl-carrier protein] synthase | a myristoyl-[acp]: + malonyl-CoA: C24H33N7O19P3S + H+: H <=> a 3-oxo-palmitoyl-[acp]: + CO2: CO2 + coenzyme A: C21H32N7O16P3S | CCO-CYTOSOL | - | - | -
3-oxo-octanoyl-[acyl-carrier protein] synthase | a hexanoyl-[acyl-carrier-protein]: + malonyl-CoA: C24H33N7O19P3S + H+: H <=> a 3-oxo-octanoyl-[acp]: + CO2: CO2 + coenzyme A: C21H32N7O16P3S | CCO-CYTOSOL | - | - | -
3-oxo-meristoyl-[acyl-carrier protein] synthase | a dodecanoyl-[acp]: + malonyl-CoA: C24H33N7O19P3S + H+: H <=> a 3-oxo-myristoyl-[acp]: + CO2: CO2 + coenzyme A: C21H32N7O16P3S | CCO-CYTOSOL | - | - | -
3-oxo-hexanoyl-[acyl-carrier protein] synthase | a butyryl-[acp]: + malonyl-CoA: C24H33N7O19P3S + H+: H <=> a 3-oxo-hexanoyl-[acp]: + CO2: CO2 + coenzyme A: C21H32N7O16P3S | CCO-CYTOSOL | - | - | -